A KEGG organism pathway
Organism: Gallaecimonas kandeliae (Prokaryotes > Bacteria > Enterobacteria > Gallaecimonas) (part 3 of 3)
Derived from the reference map by orthology, which does not show that the pathway is active here.

## Further reactions
1,2-Diacyl-sn-glycerol <=> Phosphatidate. ATP + 1,2-Diacyl-sn-glycerol <=> ADP + Phosphatidate (R02240, EC 2.7.1.107). Catalysed by diacylglycerol kinase (ATP): PVT67_17460.
Phosphatidylcholine <=> (9Z,12Z,15Z)-Octadecatrienoic acid. Phosphatidylcholine + H2O <=> 1-Acyl-sn-glycero-3-phosphocholine + (9Z,12Z,15Z)-Octadecatrienoic acid (R07859, EC 3.1.1.4). Catalysed by phospholipase A1/A2: PVT67_03025.
Phosphatidylcholine <=> (9Z,12Z,15Z)-Octadecatrienoic acid. Phosphatidylcholine + H2O <=> 2-Acyl-sn-glycero-3-phosphocholine + (9Z,12Z,15Z)-Octadecatrienoic acid (R07860, EC 3.1.1.32). Catalysed by phospholipase A1/A2: PVT67_03025.
Phosphatidylethanolamine <=> 1,2-Diacyl-sn-glycerol. Phosphatidylethanolamine + H2O <=> 1,2-Diacyl-sn-glycerol + Ethanolamine phosphate (R02052, EC 3.1.4.3). Catalysed by phospholipase C: PVT67_15270.
ADP <=> ATP. ATP + NDP <=> ADP + Nucleoside triphosphate (R00331, EC 2.7.4.6). Catalysed by nucleoside-diphosphate kinase: ndk (PVT67_13440).
L-Glutamate 5-semialdehyde <=> L-Glutamyl 5-phosphate. L-Glutamate 5-semialdehyde + Orthophosphate + NADP+ <=> L-Glutamyl 5-phosphate + NADPH + H+ (R03313, EC 1.2.1.41). Catalysed by glutamate-5-semialdehyde dehydrogenase: PVT67_08095.
N-Acetyl-L-glutamate 5-semialdehyde <=> N-Acetyl-L-glutamate 5-phosphate. N-Acetyl-L-glutamate 5-semialdehyde + Orthophosphate + NADP+ <=> N-Acetyl-L-glutamate 5-phosphate + NADPH + H+ (R03443, EC 1.2.1.38). Catalysed by N-acetyl-gamma-glutamyl-phosphate reductase: argC (PVT67_16780).
S-Adenosylmethioninamine + Putrescine <=> Spermidine. S-Adenosylmethioninamine + Putrescine <=> 5'-Methylthioadenosine + Spermidine (R01920, EC 2.5.1.16). Catalysed by spermidine synthase: PVT67_10180, speE (PVT67_18370).
sn-Glycerol 3-phosphate <=> Glycerone phosphate. sn-Glycerol 3-phosphate + NAD+ <=> Glycerone phosphate + NADH + H+ (R00842, EC 1.1.1.94). Catalysed by glycerol-3-phosphate dehydrogenase (NAD(P)+): gpsA (PVT67_17720).
sn-Glycerol 3-phosphate <=> Glycerone phosphate. sn-Glycerol 3-phosphate + NADP+ <=> Glycerone phosphate + NADPH + H+ (R00844, EC 1.1.1.94). Catalysed by glycerol-3-phosphate dehydrogenase (NAD(P)+): gpsA.
sn-Glycerol 3-phosphate <=> Glycerone phosphate. sn-Glycerol 3-phosphate + FAD <=> Glycerone phosphate + FADH2 (R00848, EC 1.1.5.3). Catalysed by glycerol-3-phosphate dehydrogenase: PVT67_17295.
sn-Glycerol 3-phosphate <=> 1-Acyl-sn-glycerol 3-phosphate. sn-Glycerol 3-phosphate + Acyl-CoA <=> 1-Acyl-sn-glycerol 3-phosphate + CoA (R00851, EC 2.3.1.15). Catalysed by glycerol-3-phosphate O-acyltransferase: plsB (PVT67_00815).
sn-Glycerol 3-phosphate <=> 1-Acyl-sn-glycerol 3-phosphate. Acyl phosphate + sn-Glycerol 3-phosphate <=> 1-Acyl-sn-glycerol 3-phosphate + Orthophosphate (R12241, EC 2.3.1.275). Catalysed by acyl phosphate:glycerol-3-phosphate acyltransferase: plsY (PVT67_13980).
D-Ribulose 5-phosphate <=> D-Xylulose 5-phosphate (R01529, EC 5.1.3.1). Catalysed by ribulose-phosphate 3-epimerase: rpe (PVT67_16655).
2-Polyprenyl-6-methoxyphenol <=> 2-Polyprenyl-6-methoxy-1,4-benzoquinone. 2-Polyprenyl-6-methoxyphenol + Oxygen <=> 2-Polyprenyl-6-methoxy-1,4-benzoquinone + H2O (R08773, EC 1.14.13.-). Catalysed by 2-octaprenyl-6-methoxyphenol hydroxylase: ubiH.
2-Polyprenyl-6-methoxy-1,4-benzoquinone <=> 2-Polyprenyl-3-methyl-6-methoxy-1,4-benzoquinone. 2-Polyprenyl-6-methoxy-1,4-benzoquinone + S-Adenosyl-L-methionine <=> 2-Polyprenyl-3-methyl-6-methoxy-1,4-benzoquinone + S-Adenosyl-L-homocysteine (R08774). Catalysed by demethylmenaquinone methyltransferase / 2-methoxy-6-polyprenyl-1,4-benzoquinol methylase: PVT67_06995, ubiE.
2-Polyprenyl-3-methyl-6-methoxy-1,4-benzoquinone <=> 2-Polyprenyl-3-methyl-5-hydroxy-6-methoxy-1,4-benzoquinone. 2-Polyprenyl-3-methyl-6-methoxy-1,4-benzoquinone + Reduced acceptor + Oxygen <=> 2-Polyprenyl-3-methyl-5-hydroxy-6-methoxy-1,4-benzoquinone + Acceptor + H2O (R08775, EC 1.14.13.-). Catalysed by 3-demethoxyubiquinol 3-hydroxylase: PVT67_05160.
D-Fructose 1,6-bisphosphate <=> Glycerone phosphate + D-Glyceraldehyde 3-phosphate (R01068, EC 4.1.2.13). Catalysed by fructose-bisphosphate aldolase, class II: fba (PVT67_15930).
D-Glyceraldehyde 3-phosphate <=> Glycerone phosphate (R01015, EC 5.3.1.1). Catalysed by triosephosphate isomerase (TIM): tpiA (PVT67_06665).
D-Glyceraldehyde 3-phosphate <=> 3-Phospho-D-glyceroyl phosphate. D-Glyceraldehyde 3-phosphate + Orthophosphate + NAD+ <=> 3-Phospho-D-glyceroyl phosphate + NADH + H+ (R01061, EC 1.2.1.12). Catalysed by glyceraldehyde 3-phosphate dehydrogenase (phosphorylating): gap (PVT67_08045), PVT67_08060.
D-Glyceraldehyde 3-phosphate + D-Fructose 6-phosphate <=> D-Erythrose 4-phosphate + D-Xylulose 5-phosphate. D-Fructose 6-phosphate + D-Glyceraldehyde 3-phosphate <=> D-Erythrose 4-phosphate + D-Xylulose 5-phosphate (R01067, EC 2.2.1.1). Catalysed by transketolase: tkt (PVT67_15945).
D-Glyceraldehyde 3-phosphate + Sedoheptulose 7-phosphate <=> D-Xylulose 5-phosphate + D-Ribose 5-phosphate. Sedoheptulose 7-phosphate + D-Glyceraldehyde 3-phosphate <=> D-Ribose 5-phosphate + D-Xylulose 5-phosphate (R01641, EC 2.2.1.1). Catalysed by transketolase: tkt.
D-Ribose 5-phosphate <=> 5-Phospho-alpha-D-ribose 1-diphosphate. ATP + D-Ribose 5-phosphate <=> AMP + 5-Phospho-alpha-D-ribose 1-diphosphate (R01049, EC 2.7.6.1). Catalysed by ribose-phosphate pyrophosphokinase: PVT67_13125.
D-Ribose 5-phosphate <=> D-Ribulose 5-phosphate (R01056, EC 5.3.1.6). Catalysed by ribose 5-phosphate isomerase A: rpiA (PVT67_15870).
D-Glyceraldehyde 3-phosphate + Sedoheptulose 7-phosphate <=> D-Erythrose 4-phosphate + D-Fructose 6-phosphate. Sedoheptulose 7-phosphate + D-Glyceraldehyde 3-phosphate <=> D-Erythrose 4-phosphate + D-Fructose 6-phosphate (R08575, EC 2.2.1.2). Catalysed by transaldolase: tal (PVT67_13700).
D-Fructose 6-phosphate <=> D-Fructose 1,6-bisphosphate. D-Fructose 1,6-bisphosphate + H2O <=> D-Fructose 6-phosphate + Orthophosphate (R00762, EC 3.1.3.11). Catalysed by fructose-1,6-bisphosphatase I: PVT67_03320.
2-Oxoadipate <=> Glutaryl-CoA. 2-Oxoadipate + CoA + NAD+ <=> Glutaryl-CoA + CO2 + NADH + H+ (R01933, EC 1.2.1.-). Catalysed by dihydrolipoyl dehydrogenase: lpdA; 2-oxoglutarate dehydrogenase E2 component (dihydrolipoamide succinyltransferase): odhB.
Indole <=> L-Tryptophan. L-Serine + Indole <=> L-Tryptophan + H2O (R00674, EC 4.2.1.20). Catalysed by tryptophan synthase alpha chain: trpA; tryptophan synthase beta chain: trpB.
S-Adenosyl-L-methionine <=> S-Adenosylmethioninamine. S-Adenosyl-L-methionine + H+ <=> S-Adenosylmethioninamine + CO2 (R00178, EC 4.1.1.50). Catalysed by S-adenosylmethionine decarboxylase: speD (PVT67_16450).
L-Arginine <=> Agmatine. L-Arginine <=> Agmatine + CO2 (R00566, EC 4.1.1.19). Catalysed by arginine decarboxylase: speA (PVT67_18365).
Agmatine <=> N-Carbamoylputrescine. Agmatine + H2O <=> N-Carbamoylputrescine + Ammonia (R01416, EC 3.5.3.12). Catalysed by agmatine deiminase: PVT67_07325, aguA (PVT67_13390).
Prephenate <=> 3-(4-Hydroxyphenyl)pyruvate. Prephenate + NAD+ <=> 3-(4-Hydroxyphenyl)pyruvate + CO2 + NADH + H+ (R01728, EC 1.3.1.12). Catalysed by chorismate mutase / prephenate dehydrogenase: tyrA.
Isocitrate <=> 2-Oxoglutarate. Isocitrate + NAD+ <=> 2-Oxoglutarate + CO2 + NADH + H+ (R00709, EC 1.1.1.41). Catalysed by isocitrate dehydrogenase (NAD+): PVT67_12835.
Isocitrate <=> Oxalosuccinate. Isocitrate + NADP+ <=> Oxalosuccinate + NADPH + H+ (R01899, EC 1.1.1.42). Catalysed by isocitrate dehydrogenase: PVT67_08420.
Oxalosuccinate <=> 2-Oxoglutarate. Oxalosuccinate <=> 2-Oxoglutarate + CO2 (R00268, EC 1.1.1.42). Catalysed by isocitrate dehydrogenase: PVT67_08420.
(S)-Malate <=> Fumarate. (S)-Malate <=> Fumarate + H2O (R01082, EC 4.2.1.2). Catalysed by fumarate hydratase, class I: PVT67_07760; fumarate hydratase, class II: PVT67_06120.
D-Glucose 1-phosphate <=> alpha-D-Glucose 6-phosphate (R00959, EC 5.4.2.2). Catalysed by phosphoglucomutase: PVT67_08165.
alpha-D-Glucose 6-phosphate <=> beta-D-Glucose 6-phosphate (R02739, EC 5.1.3.15, 5.3.1.9). Catalysed by glucose-6-phosphate 1-epimerase: PVT67_13160; glucose-6-phosphate isomerase: pgi (PVT67_13705).
beta-D-Glucose 6-phosphate <=> D-Glucono-1,5-lactone 6-phosphate. beta-D-Glucose 6-phosphate + NADP+ <=> D-Glucono-1,5-lactone 6-phosphate + NADPH + H+ (R02736, EC 1.1.1.363, 1.1.1.49). Catalysed by glucose-6-phosphate 1-dehydrogenase: zwf (PVT67_07985).
D-Glucono-1,5-lactone 6-phosphate <=> 6-Phospho-D-gluconate. D-Glucono-1,5-lactone 6-phosphate + H2O <=> 6-Phospho-D-gluconate (R02035, EC 3.1.1.31). Catalysed by 6-phosphogluconolactonase: pgl (PVT67_07990).
beta-D-Glucose 6-phosphate <=> D-Glucono-1,5-lactone 6-phosphate. beta-D-Glucose 6-phosphate + NAD+ <=> D-Glucono-1,5-lactone 6-phosphate + NADH + H+ (R10907, EC 1.1.1.363). Catalysed by glucose-6-phosphate 1-dehydrogenase: zwf.
alpha-D-Glucose 6-phosphate <=> beta-D-Fructose 6-phosphate (R02740, EC 5.3.1.9). Catalysed by glucose-6-phosphate isomerase: pgi.
alpha-D-Glucose 6-phosphate <=> D-Fructose 6-phosphate (R13199, EC 5.3.1.9). Catalysed by glucose-6-phosphate isomerase: pgi.
D-Glucose 1-phosphate <=> D-Glucose 6-phosphate (R08639, EC 5.4.2.2). Catalysed by phosphoglucomutase: PVT67_08165.
D-Glucose 6-phosphate <=> D-Glucose. ATP + D-Glucose <=> ADP + D-Glucose 6-phosphate (R00299, EC 2.7.1.2). Catalysed by glucokinase: glk (PVT67_16265).
D-Glucose 6-phosphate <=> D-Fructose 6-phosphate (R00771, EC 5.3.1.9). Catalysed by glucose-6-phosphate isomerase: pgi.
1D-myo-Inositol 3-phosphate <=> myo-Inositol. 1D-myo-Inositol 3-phosphate + H2O <=> myo-Inositol + Orthophosphate (R01187, EC 3.1.3.25). Catalysed by myo-inositol-1(or 4)-monophosphatase: suhB (PVT67_13495).
Starch <=> D-Glucose 1-phosphate. Starch + Orthophosphate <=> Amylose + D-Glucose 1-phosphate (R02111, EC 2.4.1.1). Catalysed by glycogen phosphorylase: glgP (PVT67_14220), glgP (PVT67_14260); 4-alpha-glucanotransferase: malQ (PVT67_14235).
Starch <=> Maltose + Dextrin. Starch <=> Dextrin + Maltose (R02112, EC 3.2.1.1). Catalysed by alpha-amylase: PVT67_16330.
Maltodextrin <=> Maltose. Maltodextrin + H2O <=> Maltose (R11262, EC 3.2.1.1). Catalysed by alpha-amylase: PVT67_16330.
L-Homoserine <=> O-Succinyl-L-homoserine. Succinyl-CoA + L-Homoserine <=> CoA + O-Succinyl-L-homoserine (R01777, EC 2.3.1.46). Catalysed by homoserine O-acetyltransferase/O-succinyltransferase: PVT67_07595; homoserine O-succinyltransferase/O-acetyltransferase: metA (PVT67_06425).
O-Succinyl-L-homoserine <=> Succinate + L-Cystathionine. O-Succinyl-L-homoserine + L-Cysteine <=> L-Cystathionine + Succinate (R03260, EC 2.5.1.48). Catalysed by cystathionine gamma-synthase: metB (PVT67_16935).
Succinate <=> Succinyl-CoA. ATP + Succinate + CoA <=> ADP + Orthophosphate + Succinyl-CoA (R00405, EC 6.2.1.5). Catalysed by succinyl-CoA synthetase alpha subunit: sucD (PVT67_07500); succinyl-CoA synthetase beta subunit: sucC (PVT67_07495).
Succinate <=> Fumarate. Quinone + Succinate <=> Hydroquinone + Fumarate (R02164, EC 1.3.5.1). Catalysed by succinate dehydrogenase flavoprotein subunit: sdhA (PVT67_07475); succinate dehydrogenase iron-sulfur subunit: PVT67_07480; succinate dehydrogenase cytochrome b subunit: sdhC (PVT67_07465); succinate dehydrogenase membrane anchor subunit: sdhD (PVT67_07470).
L-Threonine <=> Glycine. L-Threonine <=> Glycine + Acetaldehyde (R00751, EC 4.1.2.48). Catalysed by threonine aldolase: ltaE (PVT67_06535).
L-Threonine <=> 2-Oxobutanoate. L-Threonine <=> 2-Oxobutanoate + Ammonia (R00996, EC 4.3.1.19). Catalysed by threonine dehydratase: ilvA.
Penicillin <=> 6-Aminopenicillanate. Penicillin + H2O <=> Carboxylate + 6-Aminopenicillanate (R02170, EC 3.5.1.11). Catalysed by penicillin G amidase: PVT67_04290.
Fe-coproporphyrin III <=> Coproporphyrin III. Fe-coproporphyrin III + 2 H+ <=> Coproporphyrin III + Fe2+ (R11329, EC 4.99.1.9). Catalysed by protoporphyrin/coproporphyrin ferrochelatase: hemH.
Aminofructose 6-phosphate <=> Iminoerythrose 4-phosphate. Aminofructose 6-phosphate + D-Ribose 5-phosphate <=> Iminoerythrose 4-phosphate + Sedoheptulose 7-phosphate (R06590, EC 2.2.1.1). Catalysed by transketolase: tkt.
AMP <=> ADP. ATP + AMP <=> 2 ADP (R00127, EC 2.7.4.3). Catalysed by adenylate kinase: adk (PVT67_12185).
IMP <=> 1-(5'-Phosphoribosyl)-5-formamido-4-imidazolecarboxamide. IMP + H2O <=> 1-(5'-Phosphoribosyl)-5-formamido-4-imidazolecarboxamide (R01127, EC 3.5.4.10). Catalysed by phosphoribosylaminoimidazolecarboxamide formyltransferase / IMP cyclohydrolase: purH (PVT67_03005).
IMP <=> Xanthosine 5'-phosphate. IMP + NAD+ + H2O <=> Xanthosine 5'-phosphate + NADH + H+ (R01130, EC 1.1.1.205). Catalysed by IMP dehydrogenase: guaB (PVT67_13375).
Xanthosine 5'-phosphate <=> Xanthine. Xanthosine 5'-phosphate + Diphosphate <=> Xanthine + 5-Phospho-alpha-D-ribose 1-diphosphate (R02142, EC 2.4.2.22, 2.4.2.8). Catalysed by hypoxanthine phosphoribosyltransferase: hpt (PVT67_03335); xanthine phosphoribosyltransferase: gpt (PVT67_03650).
Xanthosine 5'-phosphate <=> Xanthosine. Xanthosine 5'-phosphate + H2O <=> Xanthosine + Orthophosphate (R02719, EC 3.1.3.5). Catalysed by 5'-nucleotidase: PVT67_06915; 5'/3'-nucleotidase: surE (PVT67_04140).
Xanthosine <=> Xanthine. Xanthosine + Orthophosphate <=> Xanthine + alpha-D-Ribose 1-phosphate (R02297, EC 2.4.2.1). Catalysed by purine-nucleoside phosphorylase: deoD (PVT67_14835).
L-Asparagine <=> L-Aspartate. L-Asparagine + H2O <=> L-Aspartate + Ammonia (R00485, EC 3.5.1.1). Catalysed by L-asparaginase: ansA (PVT67_08115); L-asparaginase / beta-aspartyl-peptidase: PVT67_07240.
Sulfate <=> Adenylyl sulfate. ATP + Sulfate <=> Diphosphate + Adenylyl sulfate (R00529, EC 2.7.7.4). Catalysed by sulfate adenylyltransferase subunit 1: PVT67_03220; sulfate adenylyltransferase subunit 2: cysD (PVT67_03215).
L-Asparagine <=> L-Aspartate. ATP + L-Aspartate + L-Glutamine + H2O <=> AMP + Diphosphate + L-Asparagine + L-Glutamate (R00578, EC 6.3.5.4). Catalysed by asparagine synthase (glutamine-hydrolysing): asnB (PVT67_15970).
N-Acetylornithine <=> L-Ornithine. N-Acetylornithine + H2O <=> Acetate + L-Ornithine (R00669, EC 3.5.1.16). Catalysed by acetylornithine deacetylase: argE (PVT67_16785).
Ethanol <=> Acetaldehyde. Ethanol + NADP+ <=> Acetaldehyde + NADPH + H+ (R00746, EC 1.1.1.2). Catalysed by alcohol dehydrogenase (NADP+): PVT67_10865.
Ethanol <=> Acetaldehyde. Ethanol + NAD+ <=> Acetaldehyde + NADH + H+ (R00754, EC 1.1.1.1). Catalysed by S-(hydroxymethyl)glutathione dehydrogenase / alcohol dehydrogenase: PVT67_02775.
5-Phosphoribosylamine <=> 5-Phospho-alpha-D-ribose 1-diphosphate. 5-Phosphoribosylamine + Diphosphate + L-Glutamate <=> L-Glutamine + 5-Phospho-alpha-D-ribose 1-diphosphate + H2O (R01072, EC 2.4.2.14). Catalysed by amidophosphoribosyltransferase: purF (PVT67_10665).
L-Leucine <=> 4-Methyl-2-oxopentanoate. L-Leucine + H2O + NAD+ <=> 4-Methyl-2-oxopentanoate + Ammonia + NADH + H+ (R01088, EC 1.4.1.9). Catalysed by leucine dehydrogenase: PVT67_08380.
L-Leucine <=> 4-Methyl-2-oxopentanoate. L-Leucine + 2-Oxoglutarate <=> 4-Methyl-2-oxopentanoate + L-Glutamate (R01090, EC 2.6.1.42). Catalysed by branched-chain amino acid aminotransferase: PVT67_04345, PVT67_08355.
Butanoyl-CoA <=> Crotonoyl-CoA. Butanoyl-CoA + NAD+ <=> Crotonoyl-CoA + NADH + H+ (R01171, EC 1.3.1.44). Catalysed by enoyl-[acyl-carrier protein] reductase / trans-2-enoyl-CoA reductase (NAD+): PVT67_06105.
beta-D-Glucose <=> beta-D-Glucose 6-phosphate. ATP + beta-D-Glucose <=> ADP + beta-D-Glucose 6-phosphate (R01600, EC 2.7.1.2). Catalysed by glucokinase: glk.
Apo-[acyl-carrier protein] <=> Acyl-carrier protein. CoA + Apo-[acyl-carrier protein] <=> Adenosine 3',5'-bisphosphate + Acyl-carrier protein (R01625, EC 2.7.8.7). Catalysed by holo-[acyl-carrier protein] synthase: acpS (PVT67_04015).
alpha-D-Glucose <=> alpha-D-Glucose 6-phosphate. ATP + alpha-D-Glucose <=> ADP + alpha-D-Glucose 6-phosphate (R01786, EC 2.7.1.2). Catalysed by glucokinase: glk.
(S)-3-Hydroxybutanoyl-CoA <=> Acetoacetyl-CoA. (S)-3-Hydroxybutanoyl-CoA + NAD+ <=> Acetoacetyl-CoA + NADH + H+ (R01975, EC 1.1.1.35). Catalysed by 3-hydroxyacyl-CoA dehydrogenase / enoyl-CoA hydratase / 3-hydroxybutyryl-CoA epimerase: fadJ (PVT67_10775); 3-hydroxyacyl-CoA dehydrogenase / enoyl-CoA hydratase / 3-hydroxybutyryl-CoA epimerase / enoyl-CoA isomerase: fadB (PVT67_00050).
N-Acetylornithine <=> N-Acetyl-L-glutamate 5-semialdehyde. N-Acetylornithine + 2-Oxoglutarate <=> N-Acetyl-L-glutamate 5-semialdehyde + L-Glutamate (R02283, EC 2.6.1.11). Catalysed by acetylornithine/N-succinyldiaminopimelate aminotransferase: PVT67_16505.
(S)-3-Hydroxybutanoyl-CoA <=> Crotonoyl-CoA. (S)-3-Hydroxybutanoyl-CoA <=> Crotonoyl-CoA + H2O (R03026, EC 4.2.1.17). Catalysed by 3-hydroxyacyl-CoA dehydrogenase / enoyl-CoA hydratase / 3-hydroxybutyryl-CoA epimerase: fadJ; 3-hydroxyacyl-CoA dehydrogenase / enoyl-CoA hydratase / 3-hydroxybutyryl-CoA epimerase / enoyl-CoA isomerase: fadB.
Links (S)-2-Methylbutanoyl-CoA and CoA. (S)-2-Methylbutanoyl-CoA + Enzyme N6-(dihydrolipoyl)lysine <=> CoA + [Dihydrolipoyllysine-residue (2-methylpropanoyl)transferase] S-(2-methylbutanoyl)dihydrolipoyllysine (R03174, EC 2.3.1.168). Catalysed by 2-oxoisovalerate dehydrogenase E2 component (dihydrolipoyl transacylase): PVT67_08185.
5-Phosphoribosylamine <=> 5'-Phosphoribosylglycinamide. ATP + 5-Phosphoribosylamine + Glycine <=> ADP + Orthophosphate + 5'-Phosphoribosylglycinamide (R04144, EC 6.3.4.13). Catalysed by phosphoribosylamine---glycine ligase: purD (PVT67_03000).
5'-Phosphoribosylglycinamide <=> 5'-Phosphoribosyl-N-formylglycinamide. 10-Formyltetrahydrofolate + 5'-Phosphoribosylglycinamide <=> Tetrahydrofolate + 5'-Phosphoribosyl-N-formylglycinamide (R04325, EC 2.1.2.2). Catalysed by phosphoribosylglycinamide formyltransferase 1: purN (PVT67_06635).
5'-Phosphoribosyl-N-formylglycinamide <=> 2-(Formamido)-N1-(5'-phosphoribosyl)acetamidine. ATP + 5'-Phosphoribosyl-N-formylglycinamide + L-Glutamine + H2O <=> ADP + Orthophosphate + 2-(Formamido)-N1-(5'-phosphoribosyl)acetamidine + L-Glutamate (R04463, EC 6.3.5.3). Catalysed by phosphoribosylformylglycinamidine synthase: purL (PVT67_13260).
2-(Formamido)-N1-(5'-phosphoribosyl)acetamidine <=> Aminoimidazole ribotide. ATP + 2-(Formamido)-N1-(5'-phosphoribosyl)acetamidine <=> ADP + Orthophosphate + Aminoimidazole ribotide (R04208, EC 6.3.3.1). Catalysed by phosphoribosylformylglycinamidine cyclo-ligase: purM (PVT67_06640).
Aminoimidazole ribotide <=> 5-Carboxyamino-1-(5-phospho-D-ribosyl)imidazole. ATP + Aminoimidazole ribotide + HCO3- <=> ADP + Orthophosphate + 5-Carboxyamino-1-(5-phospho-D-ribosyl)imidazole (R07404, EC 6.3.4.18). Catalysed by 5-(carboxyamino)imidazole ribonucleotide synthase: PVT67_02355.
5-Carboxyamino-1-(5-phospho-D-ribosyl)imidazole <=> 1-(5-Phospho-D-ribosyl)-5-amino-4-imidazolecarboxylate (R07405, EC 5.4.99.18). Catalysed by 5-(carboxyamino)imidazole ribonucleotide mutase: purE (PVT67_02360).
1-(5-Phospho-D-ribosyl)-5-amino-4-imidazolecarboxylate <=> 1-(5'-Phosphoribosyl)-5-amino-4-(N-succinocarboxamide)-imidazole. ATP + 1-(5-Phospho-D-ribosyl)-5-amino-4-imidazolecarboxylate + L-Aspartate <=> ADP + Orthophosphate + 1-(5'-Phosphoribosyl)-5-amino-4-(N-succinocarboxamide)-imidazole (R04591, EC 6.3.2.6). Catalysed by phosphoribosylaminoimidazole-succinocarboxamide synthase: PVT67_06570.
1-(5'-Phosphoribosyl)-5-amino-4-(N-succinocarboxamide)-imidazole <=> 1-(5'-Phosphoribosyl)-5-amino-4-imidazolecarboxamide. 1-(5'-Phosphoribosyl)-5-amino-4-(N-succinocarboxamide)-imidazole <=> Fumarate + 1-(5'-Phosphoribosyl)-5-amino-4-imidazolecarboxamide (R04559, EC 4.3.2.2). Catalysed by adenylosuccinate lyase: purB (PVT67_08395).
1-(5'-Phosphoribosyl)-5-amino-4-imidazolecarboxamide <=> 1-(5'-Phosphoribosyl)-5-formamido-4-imidazolecarboxamide. 10-Formyltetrahydrofolate + 1-(5'-Phosphoribosyl)-5-amino-4-imidazolecarboxamide <=> Tetrahydrofolate + 1-(5'-Phosphoribosyl)-5-formamido-4-imidazolecarboxamide (R04560, EC 2.1.2.3). Catalysed by phosphoribosylaminoimidazolecarboxamide formyltransferase / IMP cyclohydrolase: purH.
(2S,3S)-3-Hydroxy-2-methylbutanoyl-CoA <=> 2-Methylacetoacetyl-CoA. (2S,3S)-3-Hydroxy-2-methylbutanoyl-CoA + NAD+ <=> 2-Methylacetoacetyl-CoA + NADH + H+ (R04203, EC 1.1.1.35). Catalysed by 3-hydroxyacyl-CoA dehydrogenase / enoyl-CoA hydratase / 3-hydroxybutyryl-CoA epimerase: fadJ; 3-hydroxyacyl-CoA dehydrogenase / enoyl-CoA hydratase / 3-hydroxybutyryl-CoA epimerase / enoyl-CoA isomerase: fadB.
(2S,3S)-3-Hydroxy-2-methylbutanoyl-CoA <=> 2-Methylbut-2-enoyl-CoA. (2S,3S)-3-Hydroxy-2-methylbutanoyl-CoA <=> 2-Methylbut-2-enoyl-CoA + H2O (R04204, EC 4.2.1.17). Catalysed by 3-hydroxyacyl-CoA dehydrogenase / enoyl-CoA hydratase / 3-hydroxybutyryl-CoA epimerase: fadJ; 3-hydroxyacyl-CoA dehydrogenase / enoyl-CoA hydratase / 3-hydroxybutyryl-CoA epimerase / enoyl-CoA isomerase: fadB.
2-Octaprenyl-6-methoxy-1,4-benzoquinone <=> 2-Octaprenyl-3-methyl-6-methoxy-1,4-benzoquinone. 2-Octaprenyl-6-methoxy-1,4-benzoquinone + S-Adenosyl-L-methionine <=> 2-Octaprenyl-3-methyl-6-methoxy-1,4-benzoquinone + S-Adenosyl-L-homocysteine (R04990). Catalysed by demethylmenaquinone methyltransferase / 2-methoxy-6-polyprenyl-1,4-benzoquinol methylase: PVT67_06995, ubiE.
2-Octaprenyl-3-methyl-5-hydroxy-6-methoxy-1,4-benzoquinone <=> Ubiquinone-8. 2-Octaprenyl-3-methyl-5-hydroxy-6-methoxy-1,4-benzoquinone + S-Adenosyl-L-methionine <=> Ubiquinone-8 + S-Adenosyl-L-homocysteine (R05614, EC 2.1.1.64). Catalysed by 2-polyprenyl-6-hydroxyphenyl methylase / 3-demethylubiquinone-9 3-methyltransferase: ubiG.
UDP-glucose <=> D-Glucose 1-phosphate. UTP + D-Glucose 1-phosphate <=> Diphosphate + UDP-glucose (R00289, EC 2.7.7.9). Catalysed by UTP--glucose-1-phosphate uridylyltransferase: galU (PVT67_06015).
D-Fructose <=> D-Fructose 6-phosphate. ATP + D-Fructose <=> ADP + D-Fructose 6-phosphate (R00760, EC 2.7.1.4). Catalysed by fructokinase: PVT67_06055.
Sucrose <=> D-Fructose. Sucrose + H2O <=> D-Fructose + D-Glucose (R00801, EC 3.2.1.20). Catalysed by alpha-glucosidase: PVT67_16285.
(S)-3-Methyl-2-oxopentanoic acid + Enzyme N6-(lipoyl)lysine <=> [Dihydrolipoyllysine-residue (2-methylpropanoyl)transferase] S-(2-methylbutanoyl)dihydrolipoyllysine + CO2 (R04225, EC 1.2.4.4). Catalysed by 2-oxoisovalerate dehydrogenase E1 component subunit alpha: pdhA (PVT67_08175); 2-oxoisovalerate dehydrogenase E1 component subunit beta: PVT67_08180.
Enzyme N6-(dihydrolipoyl)lysine + NAD+ <=> Enzyme N6-(lipoyl)lysine + NADH + H+ (R07618, EC 1.8.1.4). Catalysed by dihydrolipoyl dehydrogenase: lpdA.

## Other genes on the map
glpE (PVT67_00785): thiosulfate sulfurtransferase GlpE [K02439; EC 2.8.1.1]
plsX (PVT67_09235): phosphate acyltransferase PlsX [K03621; EC 2.3.1.274]
PVT67_07320: carbon-nitrogen hydrolase [K12251; EC 3.5.1.53]
aguB (PVT67_13385): N-carbamoylputrescine amidase [K12251; EC 3.5.1.53]

Name of this pathway: Biosynthesis of secondary metabolites - Gallaecimonas kandeliae
KEGG pathway gkn01110

## Modules complete in this genome
Valine/isoleucine biosynthesis, pyruvate => valine / 2-oxobutanoate => isoleucine (M00019)
Cysteine biosynthesis, serine => cysteine (M00021)
Shikimate pathway, phosphoenolpyruvate + erythrose-4P => chorismate (M00022)
Tryptophan biosynthesis, chorismate => tryptophan (M00023)
Riboflavin biosynthesis, plants and bacteria, GTP => riboflavin/FMN/FAD (M00125)
Histidine biosynthesis, PRPP => histidine (M00026)
Glyoxylate cycle (M00012)
Ubiquinone biosynthesis, prokaryotes, chorismate (+ polyprenyl-PP) => ubiquinol (M00117)
Pantothenate biosynthesis, valine/L-aspartate => pantothenate (M00119)
Threonine biosynthesis, aspartate => homoserine => threonine (M00018)
Leucine biosynthesis, 2-oxoisovalerate => 2-oxoisocaproate (M00432)

## Related pathways
Glycolysis / Gluconeogenesis; Citrate cycle (TCA cycle); Pentose phosphate pathway; Ascorbate and aldarate metabolism; Ubiquinone and other terpenoid-quinone biosynthesis; Arginine biosynthesis; Purine metabolism; Alanine, aspartate and glutamate metabolism; Glycine, serine and threonine metabolism; Monobactam biosynthesis; Cysteine and methionine metabolism; Valine, leucine and isoleucine degradation; Valine, leucine and isoleucine biosynthesis; Lysine biosynthesis; Carbapenem biosynthesis; Histidine metabolism; Tryptophan metabolism; Phenylalanine, tyrosine and tryptophan biosynthesis; Novobiocin biosynthesis; Cyanoamino acid metabolism; Starch and sucrose metabolism; Streptomycin biosynthesis; Polyketide sugar unit biosynthesis; Acarbose and validamycin biosynthesis; Glycerophospholipid metabolism; alpha-Linolenic acid metabolism; Glyoxylate and dicarboxylate metabolism; Butanoate metabolism; Riboflavin metabolism; Pantothenate and CoA biosynthesis; Porphyrin metabolism; Terpenoid backbone biosynthesis; Biosynthesis of various plant secondary metabolites
